Cardiolipin Biosynthesis CL(20:4(5Z,8Z,11Z,14Z)/22:5(7Z,10Z,13Z,16Z,19Z)/20:4(5Z,8Z,11Z,14Z)/22:5(7Z,10Z,13Z,16Z,19Z)) (SMP0095236, PW096257)

Organism: Rattus norvegicus
Category: Metabolic

Reactions
1. NADH + Dihydroxyacetone phosphate + Hydrogen Ion => NAD + Glycerol 3-phosphate; enzyme: Glycerol-3-phosphate dehydrogenase [NAD(+)], cytoplasmic (Gpd1l)
2. Arachidonyl-CoA + Glycerol 3-phosphate => Coenzyme A + LPA(20:4(5Z,8Z,11Z,14Z)/0:0); enzyme: Glycerol-3-phosphate acyltransferase 2, mitochondrial (Gpat2)
3. Clupanodonoyl-CoA + LPA(20:4(5Z,8Z,11Z,14Z)/0:0) => Coenzyme A + PA(20:4(5Z,8Z,11Z,14Z)/22:5(7Z,10Z,13Z,16Z,19Z)); enzyme: 1-acylglycerol-3-phosphate O-acyltransferase 1
4. Transport: PA(20:4(5Z,8Z,11Z,14Z)/22:5(7Z,10Z,13Z,16Z,19Z)) [Mitochondrial Outer Membrane] => PA(20:4(5Z,8Z,11Z,14Z)/22:5(7Z,10Z,13Z,16Z,19Z)) [Mitochondrial Inner Membrane]
5. Cytidine triphosphate + PA(20:4(5Z,8Z,11Z,14Z)/22:5(7Z,10Z,13Z,16Z,19Z)) => CDP-DG(20:4(5Z,8Z,11Z,14Z)/22:5(7Z,10Z,13Z,16Z,19Z)) + Pyrophosphate; enzyme: Phosphatidate cytidylyltransferase (Cds2); EC 2.7.7.41
6. CDP-DG(20:4(5Z,8Z,11Z,14Z)/22:5(7Z,10Z,13Z,16Z,19Z)) + Glycerol 3-phosphate => Cytidine monophosphate + PGP(20:4(5Z,8Z,11Z,14Z)/22:5(7Z,10Z,13Z,16Z,19Z)); enzyme: CDP-diacylglycerol--glycerol-3-phosphate 3-phosphatidyltransferase (Pgs1); EC 2.7.8.5
7. PGP(20:4(5Z,8Z,11Z,14Z)/22:5(7Z,10Z,13Z,16Z,19Z)) + Water => PG(20:4(5Z,8Z,11Z,14Z)/22:5(7Z,10Z,13Z,16Z,19Z)) + Phosphate; enzyme: Phosphatidylglycerophosphatase and protein-tyrosine phosphatase 1 (Ptpmt1)
8. PG(20:4(5Z,8Z,11Z,14Z)/22:5(7Z,10Z,13Z,16Z,19Z)) + CDP-DG(20:4(5Z,8Z,11Z,14Z)/22:5(7Z,10Z,13Z,16Z,19Z)) => Cytidine monophosphate + CL(20:4(5Z,8Z,11Z,14Z)/22:5(7Z,10Z,13Z,16Z,19Z)/20:4(5Z,8Z,11Z,14Z)/22:5(7Z,10Z,13Z,16Z,19Z)); enzyme: Cardiolipin synthase (CMP-forming) (Crls1)

Linked pathways
Glycolysis via Dihydroxyacetone phosphate

Proteins
Phosphatidate cytidylyltransferase (Cds2, G3V8W2); Phosphatidylglycerophosphatase and protein-tyrosine phosphatase 1 (Ptpmt1, G3V7B6); CDP-diacylglycerol--glycerol-3-phosphate 3-phosphatidyltransferase (Pgs1, D4A5W8); Cardiolipin synthase (CMP-forming) (Crls1, Q5U2V5); Glycerol-3-phosphate dehydrogenase [NAD(+)] (Gpd1l, D3ZAP9); Glycerol-3-phosphate acyltransferase 2, mitochondrial (Gpat2, D3ZI76); 1-acylglycerol-3-phosphate O-acyltransferase 1

Metabolites
Arachidonyl-CoA; CDP-DG(20:4(5Z,8Z,11Z,14Z)/22:5(7Z,10Z,13Z,16Z,19Z)); CL(20:4(5Z,8Z,11Z,14Z)/22:5(7Z,10Z,13Z,16Z,19Z)/20:4(5Z,8Z,11Z,14Z)/22:5(7Z,10Z,13Z,16Z,19Z)); Clupanodonoyl-CoA; Coenzyme A; Cytidine monophosphate; Cytidine triphosphate; Dihydroxyacetone phosphate; Glycerol 3-phosphate; Hydrogen Ion; LPA(20:4(5Z,8Z,11Z,14Z)/0:0); NAD; NADH; PA(20:4(5Z,8Z,11Z,14Z)/22:5(7Z,10Z,13Z,16Z,19Z)); PG(20:4(5Z,8Z,11Z,14Z)/22:5(7Z,10Z,13Z,16Z,19Z)); PGP(20:4(5Z,8Z,11Z,14Z)/22:5(7Z,10Z,13Z,16Z,19Z)); Phosphate; Pyrophosphate; Water

Description
Cardiolipin (CL) is an important component of the inner mitochondrial membrane where it constitutes about 20% of the total lipid composition. It is essential for the optimal function of numerous enzymes that are involved in mitochondrial energy metabolism (Wikipedia). Cardiolipin biosynthesis occurs mainly in the mitochondria, but there also exists an alternative synthesis route for CDP-diacylglycerol that takes place in the endoplasmic reticulum. This second route may supplement this pathway. All membrane-localized enzymes are coloured dark green in the image. First, dihydroxyacetone phosphate (or glycerone phosphate) from glycolysis is used by the cytosolic enzyme glycerol-3-phosphate dehydrogenase [NAD(+)] to synthesize sn-glycerol 3-phosphate. Second, the mitochondrial outer membrane enzyme glycerol-3-phosphate acyltransferase esterifies an acyl-group to the sn-1 position of sn-glycerol 3-phosphate to form 1-acyl-sn-glycerol 3-phosphate (lysophosphatidic acid or LPA). Third, the enzyme 1-acyl-sn-glycerol-3-phosphate acyltransferase converts LPA into phosphatidic acid (PA or 1,2-diacyl-sn-glycerol 3-phosphate) by esterifying an acyl-group to the sn-2 position of the glycerol backbone. PA is then transferred to the inner mitochondrial membrane to continue cardiolipin synthesis. Fourth, magnesium-dependent phosphatidate cytidylyltransferase catalyzes the conversion of PA into CDP-diacylglycerol. Fifth, CDP-diacylglycerol--glycerol-3-phosphate 3-phosphatidyltransferase synthesizes phosphatidylglycerophosphate (PGP). Sixth, phosphatidylglycerophosphatase and protein-tyrosine phosphatase dephosphorylates PGP to form phosphatidylglycerol (PG). Last, cardiolipin synthase catalyzes the synthesis of cardiolipin by transferring a phosphatidyl group from a second CDP-diacylglycerol to PG. It requires a divalent metal cation cofactor.